ME_matrix_GlcAer_WT (opencobra/cobratoolbox): Reactions with no subsystem (part 456 of 494)
Organism: an organism or community that the file does not name
61636 reactions.

- RF2_mono + RF3_mono.GDP + Rrf_mono + rib_70_elo2_b3040_1_cplx <-> tl_term_b3040_1_rib_cplx2. tl_term_b3040_1_rib_RF2_1, no gene assigned.
- GTP C10H12N5O14P3 + 2 H2O + tl_term_b3040_1_rib_cplx2 -> EF-G.GDP + EF-Tu.GDP + RF2_mono_inact + RF3_mono.GDP_inact + Rrf_mono_inact + b3040 [aa] + b3040_mRNA_2 + GDP C10H12N5O11P2 + gly1_tRNA + 3 H+ + 3 Phosphate + rib_70. tl_term_b3040_1_rib_RF2_2, no gene assigned.
- 7 RF1_mono + 7 RF3_mono.GDP + 7 Rrf_mono + rib_70_elo2_b3040_7_cplx <-> tl_term_b3040_7_rib_cplx. tl_term_b3040_7_rib1, no gene assigned.
- 7 GTP C10H12N5O14P3 + 14 H2O + tl_term_b3040_7_rib_cplx -> 7 EF-G.GDP + 7 EF-Tu.GDP + 7 RF1_mono_inact + 7 RF3_mono.GDP_inact + 7 Rrf_mono_inact + 7 b3040 [aa] + b3040_mRNA_2 + 7 GDP C10H12N5O11P2 + 7 gly1_tRNA + 21 H+ + 21 Phosphate + 7 rib_70. tl_term_b3040_7_rib2, no gene assigned.
- 7 RF2_mono + 7 RF3_mono.GDP + 7 Rrf_mono + rib_70_elo2_b3040_7_cplx <-> tl_term_b3040_7_rib_cplx2. tl_term_b3040_7_rib_RF2_1, no gene assigned.
- 7 GTP C10H12N5O14P3 + 14 H2O + tl_term_b3040_7_rib_cplx2 -> 7 EF-G.GDP + 7 EF-Tu.GDP + 7 RF2_mono_inact + 7 RF3_mono.GDP_inact + 7 Rrf_mono_inact + 7 b3040 [aa] + b3040_mRNA_2 + 7 GDP C10H12N5O11P2 + 7 gly1_tRNA + 21 H+ + 21 Phosphate + 7 rib_70. tl_term_b3040_7_rib_RF2_2, no gene assigned.
- 12 RF1_mono + 12 RF3_mono.GDP + 12 Rrf_mono + rib_70_elo2_b3041_12_cplx <-> tl_term_b3041_12_rib_cplx. tl_term_b3041_12_rib1, no gene assigned.
- 12 GTP C10H12N5O14P3 + 24 H2O + tl_term_b3041_12_rib_cplx -> 12 EF-G.GDP + 12 EF-Tu.GDP + 12 RF1_mono_inact + 12 RF3_mono.GDP_inact + 12 Rrf_mono_inact + 12 b3041 [aa] + b3041_mRNA_2 + 12 GDP C10H12N5O11P2 + 36 H+ + 36 Phosphate + 12 rib_70 + 12 serV_tRNA. tl_term_b3041_12_rib2, no gene assigned.
- b3041_mRNA_2 -> b3041_mRNA_1 + b3041_min_slack + b3041_max_slack. b3041_CONV2, no gene assigned.
- RF1_mono + RF3_mono.GDP + Rrf_mono + rib_70_elo2_b3041_1_cplx <-> tl_term_b3041_1_rib_cplx. tl_term_b3041_1_rib1, no gene assigned.
- GTP C10H12N5O14P3 + 2 H2O + tl_term_b3041_1_rib_cplx -> EF-G.GDP + EF-Tu.GDP + RF1_mono_inact + RF3_mono.GDP_inact + Rrf_mono_inact + b3041 [aa] + b3041_mRNA_2 + GDP C10H12N5O11P2 + 3 H+ + 3 Phosphate + rib_70 + serV_tRNA. tl_term_b3041_1_rib2, no gene assigned.
- 6 RF1_mono + 6 RF3_mono.GDP + 6 Rrf_mono + rib_70_elo2_b3041_6_cplx <-> tl_term_b3041_6_rib_cplx. tl_term_b3041_6_rib1, no gene assigned.
- 6 GTP C10H12N5O14P3 + 12 H2O + tl_term_b3041_6_rib_cplx -> 6 EF-G.GDP + 6 EF-Tu.GDP + 6 RF1_mono_inact + 6 RF3_mono.GDP_inact + 6 Rrf_mono_inact + 6 b3041 [aa] + b3041_mRNA_2 + 6 GDP C10H12N5O11P2 + 18 H+ + 18 Phosphate + 6 rib_70 + 6 serV_tRNA. tl_term_b3041_6_rib2, no gene assigned.
- 14 RF1_mono + 14 RF3_mono.GDP + 14 Rrf_mono + rib_70_elo2_b3052_14_cplx <-> tl_term_b3052_14_rib_cplx. tl_term_b3052_14_rib1, no gene assigned.
- 14 GTP C10H12N5O14P3 + 28 H2O + tl_term_b3052_14_rib_cplx -> 14 EF-G.GDP + 14 EF-Tu.GDP + 14 RF1_mono_inact + 14 RF3_mono.GDP_inact + 14 Rrf_mono_inact + 14 b3052 [aa] + b3052_mRNA_2 + 14 GDP C10H12N5O11P2 + 14 gly1_tRNA + 42 H+ + 42 Phosphate + 14 rib_70. tl_term_b3052_14_rib2, no gene assigned.
- b3052_mRNA_2 -> b3052_mRNA_1 + b3052_min_slack + b3052_max_slack. b3052_CONV2, no gene assigned.
- 14 RF2_mono + 14 RF3_mono.GDP + 14 Rrf_mono + rib_70_elo2_b3052_14_cplx <-> tl_term_b3052_14_rib_cplx2. tl_term_b3052_14_rib_RF2_1, no gene assigned.
- 14 GTP C10H12N5O14P3 + 28 H2O + tl_term_b3052_14_rib_cplx2 -> 14 EF-G.GDP + 14 EF-Tu.GDP + 14 RF2_mono_inact + 14 RF3_mono.GDP_inact + 14 Rrf_mono_inact + 14 b3052 [aa] + b3052_mRNA_2 + 14 GDP C10H12N5O11P2 + 14 gly1_tRNA + 42 H+ + 42 Phosphate + 14 rib_70. tl_term_b3052_14_rib_RF2_2, no gene assigned.
- RF1_mono + RF3_mono.GDP + Rrf_mono + rib_70_elo2_b3052_1_cplx <-> tl_term_b3052_1_rib_cplx. tl_term_b3052_1_rib1, no gene assigned.
- GTP C10H12N5O14P3 + 2 H2O + tl_term_b3052_1_rib_cplx -> EF-G.GDP + EF-Tu.GDP + RF1_mono_inact + RF3_mono.GDP_inact + Rrf_mono_inact + b3052 [aa] + b3052_mRNA_2 + GDP C10H12N5O11P2 + gly1_tRNA + 3 H+ + 3 Phosphate + rib_70. tl_term_b3052_1_rib2, no gene assigned.
- RF2_mono + RF3_mono.GDP + Rrf_mono + rib_70_elo2_b3052_1_cplx <-> tl_term_b3052_1_rib_cplx2. tl_term_b3052_1_rib_RF2_1, no gene assigned.
- GTP C10H12N5O14P3 + 2 H2O + tl_term_b3052_1_rib_cplx2 -> EF-G.GDP + EF-Tu.GDP + RF2_mono_inact + RF3_mono.GDP_inact + Rrf_mono_inact + b3052 [aa] + b3052_mRNA_2 + GDP C10H12N5O11P2 + gly1_tRNA + 3 H+ + 3 Phosphate + rib_70. tl_term_b3052_1_rib_RF2_2, no gene assigned.
- 28 RF1_mono + 28 RF3_mono.GDP + 28 Rrf_mono + rib_70_elo2_b3052_28_cplx <-> tl_term_b3052_28_rib_cplx. tl_term_b3052_28_rib1, no gene assigned.
- 28 GTP C10H12N5O14P3 + 56 H2O + tl_term_b3052_28_rib_cplx -> 28 EF-G.GDP + 28 EF-Tu.GDP + 28 RF1_mono_inact + 28 RF3_mono.GDP_inact + 28 Rrf_mono_inact + 28 b3052 [aa] + b3052_mRNA_2 + 28 GDP C10H12N5O11P2 + 28 gly1_tRNA + 84 H+ + 84 Phosphate + 28 rib_70. tl_term_b3052_28_rib2, no gene assigned.
- 28 RF2_mono + 28 RF3_mono.GDP + 28 Rrf_mono + rib_70_elo2_b3052_28_cplx <-> tl_term_b3052_28_rib_cplx2. tl_term_b3052_28_rib_RF2_1, no gene assigned.
- 28 GTP C10H12N5O14P3 + 56 H2O + tl_term_b3052_28_rib_cplx2 -> 28 EF-G.GDP + 28 EF-Tu.GDP + 28 RF2_mono_inact + 28 RF3_mono.GDP_inact + 28 Rrf_mono_inact + 28 b3052 [aa] + b3052_mRNA_2 + 28 GDP C10H12N5O11P2 + 28 gly1_tRNA + 84 H+ + 84 Phosphate + 28 rib_70. tl_term_b3052_28_rib_RF2_2, no gene assigned.
- 16 RF1_mono + 16 RF3_mono.GDP + 16 Rrf_mono + rib_70_elo2_b3057_16_cplx <-> tl_term_b3057_16_rib_cplx. tl_term_b3057_16_rib1, no gene assigned.
- 16 GTP C10H12N5O14P3 + 32 H2O + tl_term_b3057_16_rib_cplx -> 16 EF-G.GDP + 16 EF-Tu.GDP + 16 RF1_mono_inact + 16 RF3_mono.GDP_inact + 16 Rrf_mono_inact + 16 b3057 [aa] + b3057_mRNA_2 + 16 GDP C10H12N5O11P2 + 48 H+ + 16 phe1_tRNA + 48 Phosphate + 16 rib_70. tl_term_b3057_16_rib2, no gene assigned.
- b3057_mRNA_2 -> b3057_mRNA_1 + b3057_min_slack + b3057_max_slack. b3057_CONV2, no gene assigned.
- 16 RF2_mono + 16 RF3_mono.GDP + 16 Rrf_mono + rib_70_elo2_b3057_16_cplx <-> tl_term_b3057_16_rib_cplx2. tl_term_b3057_16_rib_RF2_1, no gene assigned.
- 16 GTP C10H12N5O14P3 + 32 H2O + tl_term_b3057_16_rib_cplx2 -> 16 EF-G.GDP + 16 EF-Tu.GDP + 16 RF2_mono_inact + 16 RF3_mono.GDP_inact + 16 Rrf_mono_inact + 16 b3057 [aa] + b3057_mRNA_2 + 16 GDP C10H12N5O11P2 + 48 H+ + 16 phe1_tRNA + 48 Phosphate + 16 rib_70. tl_term_b3057_16_rib_RF2_2, no gene assigned.
- RF1_mono + RF3_mono.GDP + Rrf_mono + rib_70_elo2_b3057_1_cplx <-> tl_term_b3057_1_rib_cplx. tl_term_b3057_1_rib1, no gene assigned.
- GTP C10H12N5O14P3 + 2 H2O + tl_term_b3057_1_rib_cplx -> EF-G.GDP + EF-Tu.GDP + RF1_mono_inact + RF3_mono.GDP_inact + Rrf_mono_inact + b3057 [aa] + b3057_mRNA_2 + GDP C10H12N5O11P2 + 3 H+ + phe1_tRNA + 3 Phosphate + rib_70. tl_term_b3057_1_rib2, no gene assigned.
- RF2_mono + RF3_mono.GDP + Rrf_mono + rib_70_elo2_b3057_1_cplx <-> tl_term_b3057_1_rib_cplx2. tl_term_b3057_1_rib_RF2_1, no gene assigned.
- GTP C10H12N5O14P3 + 2 H2O + tl_term_b3057_1_rib_cplx2 -> EF-G.GDP + EF-Tu.GDP + RF2_mono_inact + RF3_mono.GDP_inact + Rrf_mono_inact + b3057 [aa] + b3057_mRNA_2 + GDP C10H12N5O11P2 + 3 H+ + phe1_tRNA + 3 Phosphate + rib_70. tl_term_b3057_1_rib_RF2_2, no gene assigned.
- 8 RF1_mono + 8 RF3_mono.GDP + 8 Rrf_mono + rib_70_elo2_b3057_8_cplx <-> tl_term_b3057_8_rib_cplx. tl_term_b3057_8_rib1, no gene assigned.
- 8 GTP C10H12N5O14P3 + 16 H2O + tl_term_b3057_8_rib_cplx -> 8 EF-G.GDP + 8 EF-Tu.GDP + 8 RF1_mono_inact + 8 RF3_mono.GDP_inact + 8 Rrf_mono_inact + 8 b3057 [aa] + b3057_mRNA_2 + 8 GDP C10H12N5O11P2 + 24 H+ + 8 phe1_tRNA + 24 Phosphate + 8 rib_70. tl_term_b3057_8_rib2, no gene assigned.
- 8 RF2_mono + 8 RF3_mono.GDP + 8 Rrf_mono + rib_70_elo2_b3057_8_cplx <-> tl_term_b3057_8_rib_cplx2. tl_term_b3057_8_rib_RF2_1, no gene assigned.
- 8 GTP C10H12N5O14P3 + 16 H2O + tl_term_b3057_8_rib_cplx2 -> 8 EF-G.GDP + 8 EF-Tu.GDP + 8 RF2_mono_inact + 8 RF3_mono.GDP_inact + 8 Rrf_mono_inact + 8 b3057 [aa] + b3057_mRNA_2 + 8 GDP C10H12N5O11P2 + 24 H+ + 8 phe1_tRNA + 24 Phosphate + 8 rib_70. tl_term_b3057_8_rib_RF2_2, no gene assigned.
- RF1_mono + RF3_mono.GDP + Rrf_mono + rib_70_elo2_b3058_1_cplx <-> tl_term_b3058_1_rib_cplx. tl_term_b3058_1_rib1, no gene assigned.
- GTP C10H12N5O14P3 + 2 H2O + tl_term_b3058_1_rib_cplx -> EF-G.GDP + EF-Tu.GDP + RF1_mono_inact + RF3_mono.GDP_inact + Rrf_mono_inact + asn1_tRNA + b3058 [aa] + b3058_mRNA_2 + GDP C10H12N5O11P2 + 3 H+ + 3 Phosphate + rib_70. tl_term_b3058_1_rib2, no gene assigned.
- b3058_mRNA_2 -> b3058_mRNA_1 + b3058_min_slack + b3058_max_slack. b3058_CONV2, no gene assigned.
- RF2_mono + RF3_mono.GDP + Rrf_mono + rib_70_elo2_b3058_1_cplx <-> tl_term_b3058_1_rib_cplx2. tl_term_b3058_1_rib_RF2_1, no gene assigned.
- GTP C10H12N5O14P3 + 2 H2O + tl_term_b3058_1_rib_cplx2 -> EF-G.GDP + EF-Tu.GDP + RF2_mono_inact + RF3_mono.GDP_inact + Rrf_mono_inact + asn1_tRNA + b3058 [aa] + b3058_mRNA_2 + GDP C10H12N5O11P2 + 3 H+ + 3 Phosphate + rib_70. tl_term_b3058_1_rib_RF2_2, no gene assigned.
- 3 RF1_mono + 3 RF3_mono.GDP + 3 Rrf_mono + rib_70_elo2_b3058_3_cplx <-> tl_term_b3058_3_rib_cplx. tl_term_b3058_3_rib1, no gene assigned.
- 3 GTP C10H12N5O14P3 + 6 H2O + tl_term_b3058_3_rib_cplx -> 3 EF-G.GDP + 3 EF-Tu.GDP + 3 RF1_mono_inact + 3 RF3_mono.GDP_inact + 3 Rrf_mono_inact + 3 asn1_tRNA + 3 b3058 [aa] + b3058_mRNA_2 + 3 GDP C10H12N5O11P2 + 9 H+ + 9 Phosphate + 3 rib_70. tl_term_b3058_3_rib2, no gene assigned.
- 3 RF2_mono + 3 RF3_mono.GDP + 3 Rrf_mono + rib_70_elo2_b3058_3_cplx <-> tl_term_b3058_3_rib_cplx2. tl_term_b3058_3_rib_RF2_1, no gene assigned.
- 3 GTP C10H12N5O14P3 + 6 H2O + tl_term_b3058_3_rib_cplx2 -> 3 EF-G.GDP + 3 EF-Tu.GDP + 3 RF2_mono_inact + 3 RF3_mono.GDP_inact + 3 Rrf_mono_inact + 3 asn1_tRNA + 3 b3058 [aa] + b3058_mRNA_2 + 3 GDP C10H12N5O11P2 + 9 H+ + 9 Phosphate + 3 rib_70. tl_term_b3058_3_rib_RF2_2, no gene assigned.
- 7 RF1_mono + 7 RF3_mono.GDP + 7 Rrf_mono + rib_70_elo2_b3058_7_cplx <-> tl_term_b3058_7_rib_cplx. tl_term_b3058_7_rib1, no gene assigned.
- 7 GTP C10H12N5O14P3 + 14 H2O + tl_term_b3058_7_rib_cplx -> 7 EF-G.GDP + 7 EF-Tu.GDP + 7 RF1_mono_inact + 7 RF3_mono.GDP_inact + 7 Rrf_mono_inact + 7 asn1_tRNA + 7 b3058 [aa] + b3058_mRNA_2 + 7 GDP C10H12N5O11P2 + 21 H+ + 21 Phosphate + 7 rib_70. tl_term_b3058_7_rib2, no gene assigned.
- 7 RF2_mono + 7 RF3_mono.GDP + 7 Rrf_mono + rib_70_elo2_b3058_7_cplx <-> tl_term_b3058_7_rib_cplx2. tl_term_b3058_7_rib_RF2_1, no gene assigned.
- 7 GTP C10H12N5O14P3 + 14 H2O + tl_term_b3058_7_rib_cplx2 -> 7 EF-G.GDP + 7 EF-Tu.GDP + 7 RF2_mono_inact + 7 RF3_mono.GDP_inact + 7 Rrf_mono_inact + 7 asn1_tRNA + 7 b3058 [aa] + b3058_mRNA_2 + 7 GDP C10H12N5O11P2 + 21 H+ + 21 Phosphate + 7 rib_70. tl_term_b3058_7_rib_RF2_2, no gene assigned.
- 17 RF1_mono + 17 RF3_mono.GDP + 17 Rrf_mono + rib_70_elo2_b3061_17_cplx <-> tl_term_b3061_17_rib_cplx. tl_term_b3061_17_rib1, no gene assigned.
- 17 GTP C10H12N5O14P3 + 34 H2O + tl_term_b3061_17_rib_cplx -> 17 EF-G.GDP + 17 EF-Tu.GDP + 17 RF1_mono_inact + 17 RF3_mono.GDP_inact + 17 Rrf_mono_inact + 17 b3061 [aa] + b3061_mRNA_2 + 17 GDP C10H12N5O11P2 + 51 H+ + 17 leuZ_tRNA + 51 Phosphate + 17 rib_70. tl_term_b3061_17_rib2, no gene assigned.
- b3061_mRNA_2 -> b3061_mRNA_1 + b3061_min_slack + b3061_max_slack. b3061_CONV2, no gene assigned.
- RF1_mono + RF3_mono.GDP + Rrf_mono + rib_70_elo2_b3061_1_cplx <-> tl_term_b3061_1_rib_cplx. tl_term_b3061_1_rib1, no gene assigned.
- GTP C10H12N5O14P3 + 2 H2O + tl_term_b3061_1_rib_cplx -> EF-G.GDP + EF-Tu.GDP + RF1_mono_inact + RF3_mono.GDP_inact + Rrf_mono_inact + b3061 [aa] + b3061_mRNA_2 + GDP C10H12N5O11P2 + 3 H+ + leuZ_tRNA + 3 Phosphate + rib_70. tl_term_b3061_1_rib2, no gene assigned.
- 8 RF1_mono + 8 RF3_mono.GDP + 8 Rrf_mono + rib_70_elo2_b3061_8_cplx <-> tl_term_b3061_8_rib_cplx. tl_term_b3061_8_rib1, no gene assigned.
- 8 GTP C10H12N5O14P3 + 16 H2O + tl_term_b3061_8_rib_cplx -> 8 EF-G.GDP + 8 EF-Tu.GDP + 8 RF1_mono_inact + 8 RF3_mono.GDP_inact + 8 Rrf_mono_inact + 8 b3061 [aa] + b3061_mRNA_2 + 8 GDP C10H12N5O11P2 + 24 H+ + 8 leuZ_tRNA + 24 Phosphate + 8 rib_70. tl_term_b3061_8_rib2, no gene assigned.
- 11 RF1_mono + 11 RF3_mono.GDP + 11 Rrf_mono + rib_70_elo2_b3062_11_cplx <-> tl_term_b3062_11_rib_cplx. tl_term_b3062_11_rib1, no gene assigned.
- 11 GTP C10H12N5O14P3 + 22 H2O + tl_term_b3062_11_rib_cplx -> 11 EF-G.GDP + 11 EF-Tu.GDP + 11 RF1_mono_inact + 11 RF3_mono.GDP_inact + 11 Rrf_mono_inact + 11 b3062 [aa] + b3062_mRNA_2 + 11 GDP C10H12N5O11P2 + 33 H+ + 11 lys1_tRNA + 33 Phosphate + 11 rib_70. tl_term_b3062_11_rib2, no gene assigned.
- b3062_mRNA_2 -> b3062_mRNA_1 + b3062_min_slack + b3062_max_slack. b3062_CONV2, no gene assigned.
- 11 RF2_mono + 11 RF3_mono.GDP + 11 Rrf_mono + rib_70_elo2_b3062_11_cplx <-> tl_term_b3062_11_rib_cplx2. tl_term_b3062_11_rib_RF2_1, no gene assigned.
- 11 GTP C10H12N5O14P3 + 22 H2O + tl_term_b3062_11_rib_cplx2 -> 11 EF-G.GDP + 11 EF-Tu.GDP + 11 RF2_mono_inact + 11 RF3_mono.GDP_inact + 11 Rrf_mono_inact + 11 b3062 [aa] + b3062_mRNA_2 + 11 GDP C10H12N5O11P2 + 33 H+ + 11 lys1_tRNA + 33 Phosphate + 11 rib_70. tl_term_b3062_11_rib_RF2_2, no gene assigned.
- RF1_mono + RF3_mono.GDP + Rrf_mono + rib_70_elo2_b3062_1_cplx <-> tl_term_b3062_1_rib_cplx. tl_term_b3062_1_rib1, no gene assigned.
- GTP C10H12N5O14P3 + 2 H2O + tl_term_b3062_1_rib_cplx -> EF-G.GDP + EF-Tu.GDP + RF1_mono_inact + RF3_mono.GDP_inact + Rrf_mono_inact + b3062 [aa] + b3062_mRNA_2 + GDP C10H12N5O11P2 + 3 H+ + lys1_tRNA + 3 Phosphate + rib_70. tl_term_b3062_1_rib2, no gene assigned.
- RF2_mono + RF3_mono.GDP + Rrf_mono + rib_70_elo2_b3062_1_cplx <-> tl_term_b3062_1_rib_cplx2. tl_term_b3062_1_rib_RF2_1, no gene assigned.
- GTP C10H12N5O14P3 + 2 H2O + tl_term_b3062_1_rib_cplx2 -> EF-G.GDP + EF-Tu.GDP + RF2_mono_inact + RF3_mono.GDP_inact + Rrf_mono_inact + b3062 [aa] + b3062_mRNA_2 + GDP C10H12N5O11P2 + 3 H+ + lys1_tRNA + 3 Phosphate + rib_70. tl_term_b3062_1_rib_RF2_2, no gene assigned.
- 5 RF1_mono + 5 RF3_mono.GDP + 5 Rrf_mono + rib_70_elo2_b3062_5_cplx <-> tl_term_b3062_5_rib_cplx. tl_term_b3062_5_rib1, no gene assigned.
- 5 GTP C10H12N5O14P3 + 10 H2O + tl_term_b3062_5_rib_cplx -> 5 EF-G.GDP + 5 EF-Tu.GDP + 5 RF1_mono_inact + 5 RF3_mono.GDP_inact + 5 Rrf_mono_inact + 5 b3062 [aa] + b3062_mRNA_2 + 5 GDP C10H12N5O11P2 + 15 H+ + 5 lys1_tRNA + 15 Phosphate + 5 rib_70. tl_term_b3062_5_rib2, no gene assigned.
- 5 RF2_mono + 5 RF3_mono.GDP + 5 Rrf_mono + rib_70_elo2_b3062_5_cplx <-> tl_term_b3062_5_rib_cplx2. tl_term_b3062_5_rib_RF2_1, no gene assigned.
- 5 GTP C10H12N5O14P3 + 10 H2O + tl_term_b3062_5_rib_cplx2 -> 5 EF-G.GDP + 5 EF-Tu.GDP + 5 RF2_mono_inact + 5 RF3_mono.GDP_inact + 5 Rrf_mono_inact + 5 b3062 [aa] + b3062_mRNA_2 + 5 GDP C10H12N5O11P2 + 15 H+ + 5 lys1_tRNA + 15 Phosphate + 5 rib_70. tl_term_b3062_5_rib_RF2_2, no gene assigned.
- 14 RF1_mono + 14 RF3_mono.GDP + 14 Rrf_mono + rib_70_elo2_b3063_14_cplx <-> tl_term_b3063_14_rib_cplx. tl_term_b3063_14_rib1, no gene assigned.
- 14 GTP C10H12N5O14P3 + 28 H2O + tl_term_b3063_14_rib_cplx -> 14 EF-G.GDP + 14 EF-Tu.GDP + 14 RF1_mono_inact + 14 RF3_mono.GDP_inact + 14 Rrf_mono_inact + 14 b3063 [aa] + b3063_mRNA_2 + 14 GDP C10H12N5O11P2 + 42 H+ + 14 leuU_tRNA + 42 Phosphate + 14 rib_70. tl_term_b3063_14_rib2, no gene assigned.
- b3063_mRNA_2 -> b3063_mRNA_1 + b3063_min_slack + b3063_max_slack. b3063_CONV2, no gene assigned.
- 14 RF2_mono + 14 RF3_mono.GDP + 14 Rrf_mono + rib_70_elo2_b3063_14_cplx <-> tl_term_b3063_14_rib_cplx2. tl_term_b3063_14_rib_RF2_1, no gene assigned.
- 14 GTP C10H12N5O14P3 + 28 H2O + tl_term_b3063_14_rib_cplx2 -> 14 EF-G.GDP + 14 EF-Tu.GDP + 14 RF2_mono_inact + 14 RF3_mono.GDP_inact + 14 Rrf_mono_inact + 14 b3063 [aa] + b3063_mRNA_2 + 14 GDP C10H12N5O11P2 + 42 H+ + 14 leuU_tRNA + 42 Phosphate + 14 rib_70. tl_term_b3063_14_rib_RF2_2, no gene assigned.
- RF1_mono + RF3_mono.GDP + Rrf_mono + rib_70_elo2_b3063_1_cplx <-> tl_term_b3063_1_rib_cplx. tl_term_b3063_1_rib1, no gene assigned.
- GTP C10H12N5O14P3 + 2 H2O + tl_term_b3063_1_rib_cplx -> EF-G.GDP + EF-Tu.GDP + RF1_mono_inact + RF3_mono.GDP_inact + Rrf_mono_inact + b3063 [aa] + b3063_mRNA_2 + GDP C10H12N5O11P2 + 3 H+ + leuU_tRNA + 3 Phosphate + rib_70. tl_term_b3063_1_rib2, no gene assigned.
- RF2_mono + RF3_mono.GDP + Rrf_mono + rib_70_elo2_b3063_1_cplx <-> tl_term_b3063_1_rib_cplx2. tl_term_b3063_1_rib_RF2_1, no gene assigned.
- GTP C10H12N5O14P3 + 2 H2O + tl_term_b3063_1_rib_cplx2 -> EF-G.GDP + EF-Tu.GDP + RF2_mono_inact + RF3_mono.GDP_inact + Rrf_mono_inact + b3063 [aa] + b3063_mRNA_2 + GDP C10H12N5O11P2 + 3 H+ + leuU_tRNA + 3 Phosphate + rib_70. tl_term_b3063_1_rib_RF2_2, no gene assigned.
- 28 RF1_mono + 28 RF3_mono.GDP + 28 Rrf_mono + rib_70_elo2_b3063_28_cplx <-> tl_term_b3063_28_rib_cplx. tl_term_b3063_28_rib1, no gene assigned.
- 28 GTP C10H12N5O14P3 + 56 H2O + tl_term_b3063_28_rib_cplx -> 28 EF-G.GDP + 28 EF-Tu.GDP + 28 RF1_mono_inact + 28 RF3_mono.GDP_inact + 28 Rrf_mono_inact + 28 b3063 [aa] + b3063_mRNA_2 + 28 GDP C10H12N5O11P2 + 84 H+ + 28 leuU_tRNA + 84 Phosphate + 28 rib_70. tl_term_b3063_28_rib2, no gene assigned.
- 28 RF2_mono + 28 RF3_mono.GDP + 28 Rrf_mono + rib_70_elo2_b3063_28_cplx <-> tl_term_b3063_28_rib_cplx2. tl_term_b3063_28_rib_RF2_1, no gene assigned.
- 28 GTP C10H12N5O14P3 + 56 H2O + tl_term_b3063_28_rib_cplx2 -> 28 EF-G.GDP + 28 EF-Tu.GDP + 28 RF2_mono_inact + 28 RF3_mono.GDP_inact + 28 Rrf_mono_inact + 28 b3063 [aa] + b3063_mRNA_2 + 28 GDP C10H12N5O11P2 + 84 H+ + 28 leuU_tRNA + 84 Phosphate + 28 rib_70. tl_term_b3063_28_rib_RF2_2, no gene assigned.
- RF1_mono + RF3_mono.GDP + Rrf_mono + rib_70_elo2_b3065_1_cplx <-> tl_term_b3065_1_rib_cplx. tl_term_b3065_1_rib1, no gene assigned.
- GTP C10H12N5O14P3 + 2 H2O + tl_term_b3065_1_rib_cplx -> EF-G.GDP + EF-Tu.GDP + RF1_mono_inact + RF3_mono.GDP_inact + Rrf_mono_inact + b3065 [aa] + b3065_mRNA_2 + GDP C10H12N5O11P2 + 3 H+ + 3 Phosphate + rib_70 + tyr1_tRNA. tl_term_b3065_1_rib2, no gene assigned.
- b3065_mRNA_2 -> b3065_mRNA_1 + b3065_min_slack + b3065_max_slack. b3065_CONV2, no gene assigned.
- RF2_mono + RF3_mono.GDP + Rrf_mono + rib_70_elo2_b3065_1_cplx <-> tl_term_b3065_1_rib_cplx2. tl_term_b3065_1_rib_RF2_1, no gene assigned.
- GTP C10H12N5O14P3 + 2 H2O + tl_term_b3065_1_rib_cplx2 -> EF-G.GDP + EF-Tu.GDP + RF2_mono_inact + RF3_mono.GDP_inact + Rrf_mono_inact + b3065 [aa] + b3065_mRNA_2 + GDP C10H12N5O11P2 + 3 H+ + 3 Phosphate + rib_70 + tyr1_tRNA. tl_term_b3065_1_rib_RF2_2, no gene assigned.
- 2 RF1_mono + 2 RF3_mono.GDP + 2 Rrf_mono + rib_70_elo2_b3065_2_cplx <-> tl_term_b3065_2_rib_cplx. tl_term_b3065_2_rib1, no gene assigned.
- 2 GTP C10H12N5O14P3 + 4 H2O + tl_term_b3065_2_rib_cplx -> 2 EF-G.GDP + 2 EF-Tu.GDP + 2 RF1_mono_inact + 2 RF3_mono.GDP_inact + 2 Rrf_mono_inact + 2 b3065 [aa] + b3065_mRNA_2 + 2 GDP C10H12N5O11P2 + 6 H+ + 6 Phosphate + 2 rib_70 + 2 tyr1_tRNA. tl_term_b3065_2_rib2, no gene assigned.
- 2 RF2_mono + 2 RF3_mono.GDP + 2 Rrf_mono + rib_70_elo2_b3065_2_cplx <-> tl_term_b3065_2_rib_cplx2. tl_term_b3065_2_rib_RF2_1, no gene assigned.
- 2 GTP C10H12N5O14P3 + 4 H2O + tl_term_b3065_2_rib_cplx2 -> 2 EF-G.GDP + 2 EF-Tu.GDP + 2 RF2_mono_inact + 2 RF3_mono.GDP_inact + 2 Rrf_mono_inact + 2 b3065 [aa] + b3065_mRNA_2 + 2 GDP C10H12N5O11P2 + 6 H+ + 6 Phosphate + 2 rib_70 + 2 tyr1_tRNA. tl_term_b3065_2_rib_RF2_2, no gene assigned.
- 4 RF1_mono + 4 RF3_mono.GDP + 4 Rrf_mono + rib_70_elo2_b3065_4_cplx <-> tl_term_b3065_4_rib_cplx. tl_term_b3065_4_rib1, no gene assigned.
- 4 GTP C10H12N5O14P3 + 8 H2O + tl_term_b3065_4_rib_cplx -> 4 EF-G.GDP + 4 EF-Tu.GDP + 4 RF1_mono_inact + 4 RF3_mono.GDP_inact + 4 Rrf_mono_inact + 4 b3065 [aa] + b3065_mRNA_2 + 4 GDP C10H12N5O11P2 + 12 H+ + 12 Phosphate + 4 rib_70 + 4 tyr1_tRNA. tl_term_b3065_4_rib2, no gene assigned.
- 4 RF2_mono + 4 RF3_mono.GDP + 4 Rrf_mono + rib_70_elo2_b3065_4_cplx <-> tl_term_b3065_4_rib_cplx2. tl_term_b3065_4_rib_RF2_1, no gene assigned.
- 4 GTP C10H12N5O14P3 + 8 H2O + tl_term_b3065_4_rib_cplx2 -> 4 EF-G.GDP + 4 EF-Tu.GDP + 4 RF2_mono_inact + 4 RF3_mono.GDP_inact + 4 Rrf_mono_inact + 4 b3065 [aa] + b3065_mRNA_2 + 4 GDP C10H12N5O11P2 + 12 H+ + 12 Phosphate + 4 rib_70 + 4 tyr1_tRNA. tl_term_b3065_4_rib_RF2_2, no gene assigned.
- 17 RF1_mono + 17 RF3_mono.GDP + 17 Rrf_mono + rib_70_elo2_b3066_17_cplx <-> tl_term_b3066_17_rib_cplx. tl_term_b3066_17_rib1, no gene assigned.
- 17 GTP C10H12N5O14P3 + 34 H2O + tl_term_b3066_17_rib_cplx -> 17 EF-G.GDP + 17 EF-Tu.GDP + 17 RF1_mono_inact + 17 RF3_mono.GDP_inact + 17 Rrf_mono_inact + 17 b3066 [aa] + b3066_mRNA_2 + 17 GDP C10H12N5O11P2 + 51 H+ + 17 lys1_tRNA + 51 Phosphate + 17 rib_70. tl_term_b3066_17_rib2, no gene assigned.
- b3066_mRNA_2 -> b3066_mRNA_1 + b3066_min_slack + b3066_max_slack. b3066_CONV2, no gene assigned.
- RF1_mono + RF3_mono.GDP + Rrf_mono + rib_70_elo2_b3066_1_cplx <-> tl_term_b3066_1_rib_cplx. tl_term_b3066_1_rib1, no gene assigned.
- GTP C10H12N5O14P3 + 2 H2O + tl_term_b3066_1_rib_cplx -> EF-G.GDP + EF-Tu.GDP + RF1_mono_inact + RF3_mono.GDP_inact + Rrf_mono_inact + b3066 [aa] + b3066_mRNA_2 + GDP C10H12N5O11P2 + 3 H+ + lys1_tRNA + 3 Phosphate + rib_70. tl_term_b3066_1_rib2, no gene assigned.
- 34 RF1_mono + 34 RF3_mono.GDP + 34 Rrf_mono + rib_70_elo2_b3066_34_cplx <-> tl_term_b3066_34_rib_cplx. tl_term_b3066_34_rib1, no gene assigned.
- 34 GTP C10H12N5O14P3 + 68 H2O + tl_term_b3066_34_rib_cplx -> 34 EF-G.GDP + 34 EF-Tu.GDP + 34 RF1_mono_inact + 34 RF3_mono.GDP_inact + 34 Rrf_mono_inact + 34 b3066 [aa] + b3066_mRNA_2 + 34 GDP C10H12N5O11P2 + 102 H+ + 34 lys1_tRNA + 102 Phosphate + 34 rib_70. tl_term_b3066_34_rib2, no gene assigned.
- 18 RF1_mono + 18 RF3_mono.GDP + 18 Rrf_mono + rib_70_elo2_b3067_18_cplx <-> tl_term_b3067_18_rib_cplx. tl_term_b3067_18_rib1, no gene assigned.
- 18 GTP C10H12N5O14P3 + 36 H2O + tl_term_b3067_18_rib_cplx -> 18 EF-G.GDP + 18 EF-Tu.GDP + 18 RF1_mono_inact + 18 RF3_mono.GDP_inact + 18 Rrf_mono_inact + 18 asp1_tRNA + 18 b3067 [aa] + b3067_mRNA_2 + 18 GDP C10H12N5O11P2 + 54 H+ + 54 Phosphate + 18 rib_70. tl_term_b3067_18_rib2, no gene assigned.
- b3067_mRNA_2 -> b3067_mRNA_1 + b3067_min_slack + b3067_max_slack. b3067_CONV2, no gene assigned.
- 18 RF2_mono + 18 RF3_mono.GDP + 18 Rrf_mono + rib_70_elo2_b3067_18_cplx <-> tl_term_b3067_18_rib_cplx2. tl_term_b3067_18_rib_RF2_1, no gene assigned.
- 18 GTP C10H12N5O14P3 + 36 H2O + tl_term_b3067_18_rib_cplx2 -> 18 EF-G.GDP + 18 EF-Tu.GDP + 18 RF2_mono_inact + 18 RF3_mono.GDP_inact + 18 Rrf_mono_inact + 18 asp1_tRNA + 18 b3067 [aa] + b3067_mRNA_2 + 18 GDP C10H12N5O11P2 + 54 H+ + 54 Phosphate + 18 rib_70. tl_term_b3067_18_rib_RF2_2, no gene assigned.
- RF1_mono + RF3_mono.GDP + Rrf_mono + rib_70_elo2_b3067_1_cplx <-> tl_term_b3067_1_rib_cplx. tl_term_b3067_1_rib1, no gene assigned.
- GTP C10H12N5O14P3 + 2 H2O + tl_term_b3067_1_rib_cplx -> EF-G.GDP + EF-Tu.GDP + RF1_mono_inact + RF3_mono.GDP_inact + Rrf_mono_inact + asp1_tRNA + b3067 [aa] + b3067_mRNA_2 + GDP C10H12N5O11P2 + 3 H+ + 3 Phosphate + rib_70. tl_term_b3067_1_rib2, no gene assigned.
- RF2_mono + RF3_mono.GDP + Rrf_mono + rib_70_elo2_b3067_1_cplx <-> tl_term_b3067_1_rib_cplx2. tl_term_b3067_1_rib_RF2_1, no gene assigned.
- GTP C10H12N5O14P3 + 2 H2O + tl_term_b3067_1_rib_cplx2 -> EF-G.GDP + EF-Tu.GDP + RF2_mono_inact + RF3_mono.GDP_inact + Rrf_mono_inact + asp1_tRNA + b3067 [aa] + b3067_mRNA_2 + GDP C10H12N5O11P2 + 3 H+ + 3 Phosphate + rib_70. tl_term_b3067_1_rib_RF2_2, no gene assigned.
- 36 RF1_mono + 36 RF3_mono.GDP + 36 Rrf_mono + rib_70_elo2_b3067_36_cplx <-> tl_term_b3067_36_rib_cplx. tl_term_b3067_36_rib1, no gene assigned.
- 36 GTP C10H12N5O14P3 + 72 H2O + tl_term_b3067_36_rib_cplx -> 36 EF-G.GDP + 36 EF-Tu.GDP + 36 RF1_mono_inact + 36 RF3_mono.GDP_inact + 36 Rrf_mono_inact + 36 asp1_tRNA + 36 b3067 [aa] + b3067_mRNA_2 + 36 GDP C10H12N5O11P2 + 108 H+ + 108 Phosphate + 36 rib_70. tl_term_b3067_36_rib2, no gene assigned.
- 36 RF2_mono + 36 RF3_mono.GDP + 36 Rrf_mono + rib_70_elo2_b3067_36_cplx <-> tl_term_b3067_36_rib_cplx2. tl_term_b3067_36_rib_RF2_1, no gene assigned.
- 36 GTP C10H12N5O14P3 + 72 H2O + tl_term_b3067_36_rib_cplx2 -> 36 EF-G.GDP + 36 EF-Tu.GDP + 36 RF2_mono_inact + 36 RF3_mono.GDP_inact + 36 Rrf_mono_inact + 36 asp1_tRNA + 36 b3067 [aa] + b3067_mRNA_2 + 36 GDP C10H12N5O11P2 + 108 H+ + 108 Phosphate + 36 rib_70. tl_term_b3067_36_rib_RF2_2, no gene assigned.
- 13 RF1_mono + 13 RF3_mono.GDP + 13 Rrf_mono + rib_70_elo2_b3073_13_cplx <-> tl_term_b3073_13_rib_cplx. tl_term_b3073_13_rib1, no gene assigned.
- 13 GTP C10H12N5O14P3 + 26 H2O + tl_term_b3073_13_rib_cplx -> 13 EF-G.GDP + 13 EF-Tu.GDP + 13 RF1_mono_inact + 13 RF3_mono.GDP_inact + 13 Rrf_mono_inact + 13 ala1_tRNA + 13 b3073 [aa] + b3073_mRNA_2 + 13 GDP C10H12N5O11P2 + 39 H+ + 39 Phosphate + 13 rib_70. tl_term_b3073_13_rib2, no gene assigned.
- b3073_mRNA_2 -> b3073_mRNA_1 + b3073_min_slack + b3073_max_slack. b3073_CONV2, no gene assigned.
- 13 RF2_mono + 13 RF3_mono.GDP + 13 Rrf_mono + rib_70_elo2_b3073_13_cplx <-> tl_term_b3073_13_rib_cplx2. tl_term_b3073_13_rib_RF2_1, no gene assigned.
- 13 GTP C10H12N5O14P3 + 26 H2O + tl_term_b3073_13_rib_cplx2 -> 13 EF-G.GDP + 13 EF-Tu.GDP + 13 RF2_mono_inact + 13 RF3_mono.GDP_inact + 13 Rrf_mono_inact + 13 ala1_tRNA + 13 b3073 [aa] + b3073_mRNA_2 + 13 GDP C10H12N5O11P2 + 39 H+ + 39 Phosphate + 13 rib_70. tl_term_b3073_13_rib_RF2_2, no gene assigned.
- RF1_mono + RF3_mono.GDP + Rrf_mono + rib_70_elo2_b3073_1_cplx <-> tl_term_b3073_1_rib_cplx. tl_term_b3073_1_rib1, no gene assigned.
- GTP C10H12N5O14P3 + 2 H2O + tl_term_b3073_1_rib_cplx -> EF-G.GDP + EF-Tu.GDP + RF1_mono_inact + RF3_mono.GDP_inact + Rrf_mono_inact + ala1_tRNA + b3073 [aa] + b3073_mRNA_2 + GDP C10H12N5O11P2 + 3 H+ + 3 Phosphate + rib_70. tl_term_b3073_1_rib2, no gene assigned.
- RF2_mono + RF3_mono.GDP + Rrf_mono + rib_70_elo2_b3073_1_cplx <-> tl_term_b3073_1_rib_cplx2. tl_term_b3073_1_rib_RF2_1, no gene assigned.
- GTP C10H12N5O14P3 + 2 H2O + tl_term_b3073_1_rib_cplx2 -> EF-G.GDP + EF-Tu.GDP + RF2_mono_inact + RF3_mono.GDP_inact + Rrf_mono_inact + ala1_tRNA + b3073 [aa] + b3073_mRNA_2 + GDP C10H12N5O11P2 + 3 H+ + 3 Phosphate + rib_70. tl_term_b3073_1_rib_RF2_2, no gene assigned.
- 27 RF1_mono + 27 RF3_mono.GDP + 27 Rrf_mono + rib_70_elo2_b3073_27_cplx <-> tl_term_b3073_27_rib_cplx. tl_term_b3073_27_rib1, no gene assigned.
- 27 GTP C10H12N5O14P3 + 54 H2O + tl_term_b3073_27_rib_cplx -> 27 EF-G.GDP + 27 EF-Tu.GDP + 27 RF1_mono_inact + 27 RF3_mono.GDP_inact + 27 Rrf_mono_inact + 27 ala1_tRNA + 27 b3073 [aa] + b3073_mRNA_2 + 27 GDP C10H12N5O11P2 + 81 H+ + 81 Phosphate + 27 rib_70. tl_term_b3073_27_rib2, no gene assigned.
- 27 RF2_mono + 27 RF3_mono.GDP + 27 Rrf_mono + rib_70_elo2_b3073_27_cplx <-> tl_term_b3073_27_rib_cplx2. tl_term_b3073_27_rib_RF2_1, no gene assigned.
- 27 GTP C10H12N5O14P3 + 54 H2O + tl_term_b3073_27_rib_cplx2 -> 27 EF-G.GDP + 27 EF-Tu.GDP + 27 RF2_mono_inact + 27 RF3_mono.GDP_inact + 27 Rrf_mono_inact + 27 ala1_tRNA + 27 b3073 [aa] + b3073_mRNA_2 + 27 GDP C10H12N5O11P2 + 81 H+ + 81 Phosphate + 27 rib_70. tl_term_b3073_27_rib_RF2_2, no gene assigned.
- 12 RF1_mono + 12 RF3_mono.GDP + 12 Rrf_mono + rib_70_elo2_b3089_12_cplx <-> tl_term_b3089_12_rib_cplx. tl_term_b3089_12_rib1, no gene assigned.
- 12 GTP C10H12N5O14P3 + 24 H2O + tl_term_b3089_12_rib_cplx -> 12 EF-G.GDP + 12 EF-Tu.GDP + 12 RF1_mono_inact + 12 RF3_mono.GDP_inact + 12 Rrf_mono_inact + 12 asn1_tRNA + 12 b3089 [aa] + b3089_mRNA_2 + 12 GDP C10H12N5O11P2 + 36 H+ + 36 Phosphate + 12 rib_70. tl_term_b3089_12_rib2, no gene assigned.
- b3089_mRNA_2 -> b3089_mRNA_1 + b3089_min_slack + b3089_max_slack. b3089_CONV2, no gene assigned.
- 12 RF2_mono + 12 RF3_mono.GDP + 12 Rrf_mono + rib_70_elo2_b3089_12_cplx <-> tl_term_b3089_12_rib_cplx2. tl_term_b3089_12_rib_RF2_1, no gene assigned.
- 12 GTP C10H12N5O14P3 + 24 H2O + tl_term_b3089_12_rib_cplx2 -> 12 EF-G.GDP + 12 EF-Tu.GDP + 12 RF2_mono_inact + 12 RF3_mono.GDP_inact + 12 Rrf_mono_inact + 12 asn1_tRNA + 12 b3089 [aa] + b3089_mRNA_2 + 12 GDP C10H12N5O11P2 + 36 H+ + 36 Phosphate + 12 rib_70. tl_term_b3089_12_rib_RF2_2, no gene assigned.
- RF1_mono + RF3_mono.GDP + Rrf_mono + rib_70_elo2_b3089_1_cplx <-> tl_term_b3089_1_rib_cplx. tl_term_b3089_1_rib1, no gene assigned.
- GTP C10H12N5O14P3 + 2 H2O + tl_term_b3089_1_rib_cplx -> EF-G.GDP + EF-Tu.GDP + RF1_mono_inact + RF3_mono.GDP_inact + Rrf_mono_inact + asn1_tRNA + b3089 [aa] + b3089_mRNA_2 + GDP C10H12N5O11P2 + 3 H+ + 3 Phosphate + rib_70. tl_term_b3089_1_rib2, no gene assigned.
- RF2_mono + RF3_mono.GDP + Rrf_mono + rib_70_elo2_b3089_1_cplx <-> tl_term_b3089_1_rib_cplx2. tl_term_b3089_1_rib_RF2_1, no gene assigned.
- GTP C10H12N5O14P3 + 2 H2O + tl_term_b3089_1_rib_cplx2 -> EF-G.GDP + EF-Tu.GDP + RF2_mono_inact + RF3_mono.GDP_inact + Rrf_mono_inact + asn1_tRNA + b3089 [aa] + b3089_mRNA_2 + GDP C10H12N5O11P2 + 3 H+ + 3 Phosphate + rib_70. tl_term_b3089_1_rib_RF2_2, no gene assigned.
- 24 RF1_mono + 24 RF3_mono.GDP + 24 Rrf_mono + rib_70_elo2_b3089_24_cplx <-> tl_term_b3089_24_rib_cplx. tl_term_b3089_24_rib1, no gene assigned.
- 24 GTP C10H12N5O14P3 + 48 H2O + tl_term_b3089_24_rib_cplx -> 24 EF-G.GDP + 24 EF-Tu.GDP + 24 RF1_mono_inact + 24 RF3_mono.GDP_inact + 24 Rrf_mono_inact + 24 asn1_tRNA + 24 b3089 [aa] + b3089_mRNA_2 + 24 GDP C10H12N5O11P2 + 72 H+ + 72 Phosphate + 24 rib_70. tl_term_b3089_24_rib2, no gene assigned.
- 24 RF2_mono + 24 RF3_mono.GDP + 24 Rrf_mono + rib_70_elo2_b3089_24_cplx <-> tl_term_b3089_24_rib_cplx2. tl_term_b3089_24_rib_RF2_1, no gene assigned.
- 24 GTP C10H12N5O14P3 + 48 H2O + tl_term_b3089_24_rib_cplx2 -> 24 EF-G.GDP + 24 EF-Tu.GDP + 24 RF2_mono_inact + 24 RF3_mono.GDP_inact + 24 Rrf_mono_inact + 24 asn1_tRNA + 24 b3089 [aa] + b3089_mRNA_2 + 24 GDP C10H12N5O11P2 + 72 H+ + 72 Phosphate + 24 rib_70. tl_term_b3089_24_rib_RF2_2, no gene assigned.
- 14 RF1_mono + 14 RF3_mono.GDP + 14 Rrf_mono + rib_70_elo2_b3091_14_cplx <-> tl_term_b3091_14_rib_cplx. tl_term_b3091_14_rib1, no gene assigned.
- 14 GTP C10H12N5O14P3 + 28 H2O + tl_term_b3091_14_rib_cplx -> 14 EF-G.GDP + 14 EF-Tu.GDP + 14 RF1_mono_inact + 14 RF3_mono.GDP_inact + 14 Rrf_mono_inact + 14 b3091 [aa] + b3091_mRNA_2 + 14 GDP C10H12N5O11P2 + 42 H+ + 14 leuW_tRNA + 42 Phosphate + 14 rib_70. tl_term_b3091_14_rib2, no gene assigned.
- b3091_mRNA_2 -> b3091_mRNA_1 + b3091_min_slack + b3091_max_slack. b3091_CONV2, no gene assigned.
- 14 RF2_mono + 14 RF3_mono.GDP + 14 Rrf_mono + rib_70_elo2_b3091_14_cplx <-> tl_term_b3091_14_rib_cplx2. tl_term_b3091_14_rib_RF2_1, no gene assigned.
- 14 GTP C10H12N5O14P3 + 28 H2O + tl_term_b3091_14_rib_cplx2 -> 14 EF-G.GDP + 14 EF-Tu.GDP + 14 RF2_mono_inact + 14 RF3_mono.GDP_inact + 14 Rrf_mono_inact + 14 b3091 [aa] + b3091_mRNA_2 + 14 GDP C10H12N5O11P2 + 42 H+ + 14 leuW_tRNA + 42 Phosphate + 14 rib_70. tl_term_b3091_14_rib_RF2_2, no gene assigned.
- RF1_mono + RF3_mono.GDP + Rrf_mono + rib_70_elo2_b3091_1_cplx <-> tl_term_b3091_1_rib_cplx. tl_term_b3091_1_rib1, no gene assigned.
- GTP C10H12N5O14P3 + 2 H2O + tl_term_b3091_1_rib_cplx -> EF-G.GDP + EF-Tu.GDP + RF1_mono_inact + RF3_mono.GDP_inact + Rrf_mono_inact + b3091 [aa] + b3091_mRNA_2 + GDP C10H12N5O11P2 + 3 H+ + leuW_tRNA + 3 Phosphate + rib_70. tl_term_b3091_1_rib2, no gene assigned.
- RF2_mono + RF3_mono.GDP + Rrf_mono + rib_70_elo2_b3091_1_cplx <-> tl_term_b3091_1_rib_cplx2. tl_term_b3091_1_rib_RF2_1, no gene assigned.
- GTP C10H12N5O14P3 + 2 H2O + tl_term_b3091_1_rib_cplx2 -> EF-G.GDP + EF-Tu.GDP + RF2_mono_inact + RF3_mono.GDP_inact + Rrf_mono_inact + b3091 [aa] + b3091_mRNA_2 + GDP C10H12N5O11P2 + 3 H+ + leuW_tRNA + 3 Phosphate + rib_70. tl_term_b3091_1_rib_RF2_2, no gene assigned.
- 29 RF1_mono + 29 RF3_mono.GDP + 29 Rrf_mono + rib_70_elo2_b3091_29_cplx <-> tl_term_b3091_29_rib_cplx. tl_term_b3091_29_rib1, no gene assigned.
- 29 GTP C10H12N5O14P3 + 58 H2O + tl_term_b3091_29_rib_cplx -> 29 EF-G.GDP + 29 EF-Tu.GDP + 29 RF1_mono_inact + 29 RF3_mono.GDP_inact + 29 Rrf_mono_inact + 29 b3091 [aa] + b3091_mRNA_2 + 29 GDP C10H12N5O11P2 + 87 H+ + 29 leuW_tRNA + 87 Phosphate + 29 rib_70. tl_term_b3091_29_rib2, no gene assigned.
- 29 RF2_mono + 29 RF3_mono.GDP + 29 Rrf_mono + rib_70_elo2_b3091_29_cplx <-> tl_term_b3091_29_rib_cplx2. tl_term_b3091_29_rib_RF2_1, no gene assigned.
- 29 GTP C10H12N5O14P3 + 58 H2O + tl_term_b3091_29_rib_cplx2 -> 29 EF-G.GDP + 29 EF-Tu.GDP + 29 RF2_mono_inact + 29 RF3_mono.GDP_inact + 29 Rrf_mono_inact + 29 b3091 [aa] + b3091_mRNA_2 + 29 GDP C10H12N5O11P2 + 87 H+ + 29 leuW_tRNA + 87 Phosphate + 29 rib_70. tl_term_b3091_29_rib_RF2_2, no gene assigned.
- 13 RF1_mono + 13 RF3_mono.GDP + 13 Rrf_mono + rib_70_elo2_b3092_13_cplx <-> tl_term_b3092_13_rib_cplx. tl_term_b3092_13_rib1, no gene assigned.
- 13 GTP C10H12N5O14P3 + 26 H2O + tl_term_b3092_13_rib_cplx -> 13 EF-G.GDP + 13 EF-Tu.GDP + 13 RF1_mono_inact + 13 RF3_mono.GDP_inact + 13 Rrf_mono_inact + 13 asn1_tRNA + 13 b3092 [aa] + b3092_mRNA_2 + 13 GDP C10H12N5O11P2 + 39 H+ + 39 Phosphate + 13 rib_70. tl_term_b3092_13_rib2, no gene assigned.
- b3092_mRNA_2 -> b3092_mRNA_1 + b3092_min_slack + b3092_max_slack. b3092_CONV2, no gene assigned.
- 13 RF2_mono + 13 RF3_mono.GDP + 13 Rrf_mono + rib_70_elo2_b3092_13_cplx <-> tl_term_b3092_13_rib_cplx2. tl_term_b3092_13_rib_RF2_1, no gene assigned.
- 13 GTP C10H12N5O14P3 + 26 H2O + tl_term_b3092_13_rib_cplx2 -> 13 EF-G.GDP + 13 EF-Tu.GDP + 13 RF2_mono_inact + 13 RF3_mono.GDP_inact + 13 Rrf_mono_inact + 13 asn1_tRNA + 13 b3092 [aa] + b3092_mRNA_2 + 13 GDP C10H12N5O11P2 + 39 H+ + 39 Phosphate + 13 rib_70. tl_term_b3092_13_rib_RF2_2, no gene assigned.
- RF1_mono + RF3_mono.GDP + Rrf_mono + rib_70_elo2_b3092_1_cplx <-> tl_term_b3092_1_rib_cplx. tl_term_b3092_1_rib1, no gene assigned.
- GTP C10H12N5O14P3 + 2 H2O + tl_term_b3092_1_rib_cplx -> EF-G.GDP + EF-Tu.GDP + RF1_mono_inact + RF3_mono.GDP_inact + Rrf_mono_inact + asn1_tRNA + b3092 [aa] + b3092_mRNA_2 + GDP C10H12N5O11P2 + 3 H+ + 3 Phosphate + rib_70. tl_term_b3092_1_rib2, no gene assigned.
- RF2_mono + RF3_mono.GDP + Rrf_mono + rib_70_elo2_b3092_1_cplx <-> tl_term_b3092_1_rib_cplx2. tl_term_b3092_1_rib_RF2_1, no gene assigned.
- GTP C10H12N5O14P3 + 2 H2O + tl_term_b3092_1_rib_cplx2 -> EF-G.GDP + EF-Tu.GDP + RF2_mono_inact + RF3_mono.GDP_inact + Rrf_mono_inact + asn1_tRNA + b3092 [aa] + b3092_mRNA_2 + GDP C10H12N5O11P2 + 3 H+ + 3 Phosphate + rib_70. tl_term_b3092_1_rib_RF2_2, no gene assigned.
- 27 RF1_mono + 27 RF3_mono.GDP + 27 Rrf_mono + rib_70_elo2_b3092_27_cplx <-> tl_term_b3092_27_rib_cplx. tl_term_b3092_27_rib1, no gene assigned.
- 27 GTP C10H12N5O14P3 + 54 H2O + tl_term_b3092_27_rib_cplx -> 27 EF-G.GDP + 27 EF-Tu.GDP + 27 RF1_mono_inact + 27 RF3_mono.GDP_inact + 27 Rrf_mono_inact + 27 asn1_tRNA + 27 b3092 [aa] + b3092_mRNA_2 + 27 GDP C10H12N5O11P2 + 81 H+ + 81 Phosphate + 27 rib_70. tl_term_b3092_27_rib2, no gene assigned.
- 27 RF2_mono + 27 RF3_mono.GDP + 27 Rrf_mono + rib_70_elo2_b3092_27_cplx <-> tl_term_b3092_27_rib_cplx2. tl_term_b3092_27_rib_RF2_1, no gene assigned.
- 27 GTP C10H12N5O14P3 + 54 H2O + tl_term_b3092_27_rib_cplx2 -> 27 EF-G.GDP + 27 EF-Tu.GDP + 27 RF2_mono_inact + 27 RF3_mono.GDP_inact + 27 Rrf_mono_inact + 27 asn1_tRNA + 27 b3092 [aa] + b3092_mRNA_2 + 27 GDP C10H12N5O11P2 + 81 H+ + 81 Phosphate + 27 rib_70. tl_term_b3092_27_rib_RF2_2, no gene assigned.
- 13 RF1_mono + 13 RF3_mono.GDP + 13 Rrf_mono + rib_70_elo2_b3093_13_cplx <-> tl_term_b3093_13_rib_cplx. tl_term_b3093_13_rib1, no gene assigned.
- 13 GTP C10H12N5O14P3 + 26 H2O + tl_term_b3093_13_rib_cplx -> 13 EF-G.GDP + 13 EF-Tu.GDP + 13 RF1_mono_inact + 13 RF3_mono.GDP_inact + 13 Rrf_mono_inact + 13 b3093 [aa] + b3093_mRNA_2 + 13 GDP C10H12N5O11P2 + 39 H+ + 13 hisR_tRNA + 39 Phosphate + 13 rib_70. tl_term_b3093_13_rib2, no gene assigned.
- b3093_mRNA_2 -> b3093_mRNA_1 + b3093_min_slack + b3093_max_slack. b3093_CONV2, no gene assigned.
- 13 RF2_mono + 13 RF3_mono.GDP + 13 Rrf_mono + rib_70_elo2_b3093_13_cplx <-> tl_term_b3093_13_rib_cplx2. tl_term_b3093_13_rib_RF2_1, no gene assigned.
- 13 GTP C10H12N5O14P3 + 26 H2O + tl_term_b3093_13_rib_cplx2 -> 13 EF-G.GDP + 13 EF-Tu.GDP + 13 RF2_mono_inact + 13 RF3_mono.GDP_inact + 13 Rrf_mono_inact + 13 b3093 [aa] + b3093_mRNA_2 + 13 GDP C10H12N5O11P2 + 39 H+ + 13 hisR_tRNA + 39 Phosphate + 13 rib_70. tl_term_b3093_13_rib_RF2_2, no gene assigned.
- RF1_mono + RF3_mono.GDP + Rrf_mono + rib_70_elo2_b3093_1_cplx <-> tl_term_b3093_1_rib_cplx. tl_term_b3093_1_rib1, no gene assigned.
- GTP C10H12N5O14P3 + 2 H2O + tl_term_b3093_1_rib_cplx -> EF-G.GDP + EF-Tu.GDP + RF1_mono_inact + RF3_mono.GDP_inact + Rrf_mono_inact + b3093 [aa] + b3093_mRNA_2 + GDP C10H12N5O11P2 + 3 H+ + hisR_tRNA + 3 Phosphate + rib_70. tl_term_b3093_1_rib2, no gene assigned.
- RF2_mono + RF3_mono.GDP + Rrf_mono + rib_70_elo2_b3093_1_cplx <-> tl_term_b3093_1_rib_cplx2. tl_term_b3093_1_rib_RF2_1, no gene assigned.
- GTP C10H12N5O14P3 + 2 H2O + tl_term_b3093_1_rib_cplx2 -> EF-G.GDP + EF-Tu.GDP + RF2_mono_inact + RF3_mono.GDP_inact + Rrf_mono_inact + b3093 [aa] + b3093_mRNA_2 + GDP C10H12N5O11P2 + 3 H+ + hisR_tRNA + 3 Phosphate + rib_70. tl_term_b3093_1_rib_RF2_2, no gene assigned.
- 27 RF1_mono + 27 RF3_mono.GDP + 27 Rrf_mono + rib_70_elo2_b3093_27_cplx <-> tl_term_b3093_27_rib_cplx. tl_term_b3093_27_rib1, no gene assigned.
- 27 GTP C10H12N5O14P3 + 54 H2O + tl_term_b3093_27_rib_cplx -> 27 EF-G.GDP + 27 EF-Tu.GDP + 27 RF1_mono_inact + 27 RF3_mono.GDP_inact + 27 Rrf_mono_inact + 27 b3093 [aa] + b3093_mRNA_2 + 27 GDP C10H12N5O11P2 + 81 H+ + 27 hisR_tRNA + 81 Phosphate + 27 rib_70. tl_term_b3093_27_rib2, no gene assigned.
- 27 RF2_mono + 27 RF3_mono.GDP + 27 Rrf_mono + rib_70_elo2_b3093_27_cplx <-> tl_term_b3093_27_rib_cplx2. tl_term_b3093_27_rib_RF2_1, no gene assigned.
- 27 GTP C10H12N5O14P3 + 54 H2O + tl_term_b3093_27_rib_cplx2 -> 27 EF-G.GDP + 27 EF-Tu.GDP + 27 RF2_mono_inact + 27 RF3_mono.GDP_inact + 27 Rrf_mono_inact + 27 b3093 [aa] + b3093_mRNA_2 + 27 GDP C10H12N5O11P2 + 81 H+ + 27 hisR_tRNA + 81 Phosphate + 27 rib_70. tl_term_b3093_27_rib_RF2_2, no gene assigned.
- RF1_mono + RF3_mono.GDP + Rrf_mono + rib_70_elo2_b3113_1_cplx <-> tl_term_b3113_1_rib_cplx. tl_term_b3113_1_rib1, no gene assigned.